One subsystem of Model Exported from COBRA Toolbox (hongzhonglu/yeast_GEM_multi_omics_analysis), a genome-scale metabolic model of Saccharomyces cerevisiae S288C: 14 reactions and 20 genes.

reaction | equation | compartment | EC | gene rule | PMID
phosphoglucomutase | D-glucose 6-phosphate ⇌ D-glucose 1-phosphate | cytoplasm | - | PGM2 or PGM1 | -
phosphopentomutase | alpha-D-ribose 1-phosphate(2-) ⇌ ribose-5-phosphate | cytoplasm | - | PGM1 or PGM2 or PRM15 | -
phosphoribosylpyrophosphate synthetase | ATP + ribose-5-phosphate → AMP + H+ + PRPP | cytoplasm | - | (PRS1 and PRS2) or (PRS1 and PRS3) or (PRS1 and PRS4) or (PRS2 and PRS5) or (PRS4 and PRS5) | -
ribose-5-phosphate isomerase | D-ribulose 5-phosphate ⇌ ribose-5-phosphate | cytoplasm | - | RKI1 | -
transketolase 1 | D-xylulose 5-phosphate + ribose-5-phosphate ⇌ glyceraldehyde 3-phosphate + sedoheptulose 7-phosphate | cytoplasm | - | TKL2 or TKL1 | -
transaldolase | glyceraldehyde 3-phosphate + sedoheptulose 7-phosphate ⇌ D-erythrose 4-phosphate + D-fructose 6-phosphate | cytoplasm | - | NQM1 or TAL1 | -
transketolase 2 | D-erythrose 4-phosphate + D-xylulose 5-phosphate ⇌ D-fructose 6-phosphate + glyceraldehyde 3-phosphate | cytoplasm | - | TKL2 or TKL1 | -
D-Gluconate:NADP+ 5-oxidoreductase | H+ + NADPH + 5-dehydro-D-gluconate → NADP(+) + D-gluconate | cytoplasm | - | - | -
glucose 6-phosphate dehydrogenase | D-glucose 6-phosphate + NADP(+) → 6-O-phosphono-D-glucono-1,5-lactone + H+ + NADPH | cytoplasm | - | ZWF1 | -
6-phosphogluconolactonase | 6-O-phosphono-D-glucono-1,5-lactone + H2O → 6-phospho-D-gluconate + H+ | cytoplasm | - | SOL4 or SOL3 | -
phosphogluconate dehydrogenase | 6-phospho-D-gluconate + NADP(+) → CO2 + D-ribulose 5-phosphate + NADPH | cytoplasm | - | GND2 or GND1 | -
ribulose 5-phosphate 3-epimerase | D-ribulose 5-phosphate ⇌ D-xylulose 5-phosphate | cytoplasm | - | RPE1 | -
ATP:D-Gluconate 6-phosphotransferase | ATP + D-gluconate ⇌ 6-phospho-D-gluconate + ADP + H+ | cytoplasm | - | YDR248C | -
6-phosphogluconate phosphatase | 6-phospho-D-gluconate + H2O → phosphate + D-gluconate | cytoplasm | - | - | -

Genes: SOL4, SOL3, ZWF1, PGM2, PGM1, GND2, GND1, PRM15, PRS1, PRS2, PRS3, PRS4, PRS5, RKI1, RPE1, NQM1, TAL1, TKL2, TKL1, YDR248C

Subsystem: Pentose phosphate pathway